Path2Models BMID000000141207: Cysteine and methionine metabolism
Organism: Prochlorococcus marinus subsp. pastoris (strain CCMP1986 / MED4)
27 reactions and 17 genes.
The model assigns no subsystems; reactions are grouped by the KEGG pathway of their KEGG reaction, so a group may be only a fragment of its pathway. Arrows are two-way because the pipeline did not curate directions.

1. ATP:L-aspartate 4-phosphotransferase, EC 2.7.2.4
   ATP + L-aspartate(1-) <=> 4-phosphonato-L-aspartic acid(2-) + ADP  (intracellular)
   Genes: PMM1648

2. L-Aspartate-4-semialdehyde:NADP+ oxidoreductase (phosphorylating), EC 1.2.1.11
   H(+) + 4-phosphonato-L-aspartic acid(2-) + NADPH <=> L-aspartate 4-semialdehyde + NADP(+) + phosphate  (intracellular)
   Genes: PMM1654

3. L-Homoserine:NAD+ oxidoreductase, EC 1.1.1.3
   H(+) + NADH(2-) + L-aspartate 4-semialdehyde <=> L-homoserine zwitterion + NAD(+)  (intracellular)
   Genes: PMM1051

4. L-homoserine:NADP+ oxidoreductase, EC 1.1.1.3
   H(+) + L-aspartate 4-semialdehyde + NADPH <=> L-homoserine zwitterion + NADP(+)  (intracellular)
   Genes: PMM1051

5. Succinyl-CoA:L-homoserine O-succinyltransferase, EC 2.3.1.46
   CoA + O-succinyl-L-homoserinate(1-) <=> L-homoserine zwitterion + succinyl-CoA(5-)  (intracellular)
   Genes: PMM0643

6. S-methyl-5'-thioadenosine:phosphate S-methyl-5-thio-alpha-D-ribosyl-transferase, EC 2.4.2.28
   adenine + S-methyl-5-thio-alpha-D-ribose 1-phosphate(2-) <=> 5'-S-methyl-5'-thioadenosine + phosphate  (intracellular)
   Genes: PMM0301

7. S-adenosylmethioninamine:putrescine 3-aminopropyltransferase, EC 2.5.1.16
   H(+) + spermidine(3+) + 5'-S-methyl-5'-thioadenosine <=> putrescine + S-adenosylmethioninaminium  (intracellular)
   Genes: PMM1685

8. S-adenosyl-L-methionine carboxy-lyase [(5-deoxy-5-adenosyl)(3-aminopropyl)methylsulfonium-forming], EC 4.1.1.50
   H(+) + S-adenosyl-L-methionine <=> CO(2) + S-adenosylmethioninaminium  (intracellular)
   Genes: PMM1572

9. S-adenosylmethioninamine:spermidine 3-aminopropyltransferase, EC 2.5.1.16, 2.5.1.22
   H(+) + 5'-S-methyl-5'-thioadenosine + spermine(4+) <=> spermidine(3+) + S-adenosylmethioninaminium  (intracellular)
   Genes: PMM1685

10. S-Adenosyl-L-homocysteine hydrolase, EC 3.3.1.1
   S-adenosyl-L-homocysteine + H2O <=> homocysteine zwitterion + adenosine  (intracellular)
   Genes: PMM1625

11. 5-Methyltetrahydrofolate:L-homocysteine S-methyltransferase, EC 2.1.1.13, 2.1.1.14
   L-methionine zwitterion + (6S)-5,6,7,8-tetrahydrofolate <=> homocysteine zwitterion + 5-methyltetrahydrofolate(2-)  (intracellular)
   Genes: PMM0877

12. O4-succinyl-L-homoserine:hydrogen sulfide S-(3-amino-3-carboxypropyl)transferase, EC 2.5.1.-, 2.5.1.48, 4.2.99.9
   O-succinyl-L-homoserinate(1-) + hydrogen sulfide <=> homocysteine zwitterion + succinate(2-)  (intracellular)
   Genes: PMM0408 or PMM0409

13. O-acetyl-L-homoserine acetate-lyase (L-homocysteine forming), EC 2.5.1.49
   H(+) + thioredoxin + trioxidosulfanidosulfate(1-) + O-acetyl-L-homoserine zwitterion <=> homocysteine zwitterion + thioredoxin disulfide + acetate + HSO(3)(-)  (intracellular)
   Genes: PMM0408 or PMM0409 or PMM0642

14. O3-acetyl-L-serine:hydrogen-sulfide 2-amino-2-carboxyethyltransferase, EC 2.5.1.47, 2.5.1.49, 2.5.1.65, 4.2.99.8
   acetate + L-cysteine zwitterion <=> O-acetyl-L-serine zwitterion + hydrogen sulfide  (intracellular)
   Genes: PMM0123 or PMM0407

15. acetyl-CoA:L-serine O-acetyltransferase, EC 2.3.1.30
   CoA + O-acetyl-L-serine zwitterion <=> acetyl-CoA(4-) + L-serine  (intracellular)
   Genes: PMM1638

16. O-acetyl-L-homoserine:hydrogen sulfide S-(3-amino-3-carboxypropyl)transferase, EC 2.5.1.49, 4.2.99.10, 4.2.99.8
   O-acetyl-L-homoserine zwitterion + hydrogen sulfide <=> homocysteine zwitterion + acetate  (intracellular)
   Genes: PMM0642 or PMM0408 or PMM0409

17. O-Acetyl-L-homoserine succinate-lyase (adding cysteine), EC 2.5.1.48, 2.5.1.49, 4.2.99.9
   H(+) + acetate + L-cystathionine dizwitterion <=> L-cysteine zwitterion + O-acetyl-L-homoserine zwitterion  (intracellular)
   Genes: PMM0408 or PMM0409

18. L-cysteine:2-oxoglutarate aminotransferase, EC 2.6.1.1
   2-oxoglutarate + L-cysteine zwitterion <=> 3-mercaptopyruvate + glutamate(1-)  (intracellular)
   Genes: PMM0674

19. L-Cysteine:2-oxoglutarate aminotransferase, EC 2.6.1.1, 2.6.1.3
   2-oxoglutarate + L-cysteine zwitterion <=> 3-mercaptopyruvate + L-glutamate  (intracellular)
   Genes: PMM0674

20. L-cysteate:2-oxoglutarate aminotransferase, EC 2.6.1.1
   2-oxoglutarate + L-cysteate(1-) <=> 3-sulfonatopyruvate(2-) + L-glutamate  (intracellular)
   Genes: PMM0674

21. 3-sulfino-L-alanine:2-oxoglutarate aminotransferase, EC 2.6.1.-, 2.6.1.1
   2-oxoglutarate + 3-sulfino-L-alanine <=> 3-sulfinyl-pyruvate + L-glutamate  (intracellular)
   Genes: PMM0674

22. O-Succinyl-L-homoserine succinate-lyase (adding cysteine), EC 2.5.1.48, 4.2.99.9
   H(+) + succinate(2-) + L-cystathionine dizwitterion <=> L-cysteine zwitterion + O-succinyl-L-homoserinate(1-)  (intracellular)
   Genes: PMM0408 or PMM0409

23. O-Succinyl-L-homoserine succinate-lyase (deaminating; 2-oxobutanoate-forming), EC 2.5.1.48, 4.2.99.9
   H(+) + H2O + O-succinyl-L-homoserinate(1-) <=> 2 H(+) + NH4(+) + 2-oxobutanoate + succinate(2-)  (intracellular)
   Genes: PMM0408 or PMM0409

24. S-Adenosyl-L-methionine:L-homocysteine S-methyltransferase, EC 2.1.1.-, 2.1.1.10
   H(+) + S-adenosyl-L-homocysteine + L-methionine zwitterion <=> homocysteine zwitterion + S-adenosyl-L-methionine  (intracellular)
   Genes: PMM0877

25. ATP:L-methionine S-adenosyltransferase, EC 2.5.1.6
   H2O + ATP + L-methionine zwitterion <=> diphosphate(3-) + S-adenosyl-L-methionine + phosphate  (intracellular)
   Genes: PMM0311

26. Trimethylaminoacetate:L-homosysteine S-methyltransferase, EC 2.1.1.5
   homocysteine zwitterion + betaine <=> N,N-dimethylglycine zwitterion + L-methionine zwitterion  (intracellular)
   Genes: PMM0877

27. 5-Methyltetrahydropteroyltri-L-glutamate:L-homocysteine S-methyltransferase, EC 2.1.1.14
   homocysteine zwitterion + 5-methyltetrahydropteroyltri-L-glutamate(4-) <=> tetrahydropteroyltri-L-glutamate(4-) + L-methionine zwitterion  (intracellular)
   Genes: PMM0877